Triacylglycerol Degradation TG(18:3(6Z,9Z,12Z)/18:3(6Z,9Z,12Z)/16:0) (SMP0013248, PW014112)

Organism: Arabidopsis thaliana
Category: Metabolite Pathway / Metabolic

Description:
In higher plants, the primary seed storage reserve is triacylglycerol rather than carbohydrates. Thus, triacylglycerol degradation is an important pathway from which plants obtain energy for growth. First, triacylglycerol lipase, an enzyme localized to the oil body (storage vacuole) membrane, catalyzes the conversion of a triglyceride into a 1,2-diglyceride. Second, the predicted enzyme diglyceride lipase (coloured orange in the image) is theorized to catalyze the conversion of a 1,2-diglyceride iinto a 2-acylglycerol. Third, a 2-acylglycerol is spontaneously converted into a 1-monoglyceride. Fourth, acylhydrolase catalyzes the conversion of a 1-monoglyceride into glycerol. Fifth, glycerol kinase catalyzes the conversion of glycerol into glycerol 3-phosphate. Sixth, glycerol-3-phosphate dehydrogenase (coloured dark green in the image), localized to the mitochondrial inner membrane, catalyzes the conversion of glycerol 3-phosphate into glycerone phosphate.

Steps:
1. Water + TG(18:3(6Z,9Z,12Z)/18:3(6Z,9Z,12Z)/16:0) => Palmitic acid + Hydrogen Ion + DG(18:3(6Z,9Z,12Z)/18:3(6Z,9Z,12Z)/0:0); catalyst: triacylglycerol lipase (SDP1); EC 3.1.1.3
2. Water + DG(18:3(6Z,9Z,12Z)/18:3(6Z,9Z,12Z)/0:0) => Gamma-Linolenic acid + MG(0:0/18:3(6Z,9Z,12Z)/0:0) + Hydrogen Ion; catalyst: diglyceride lipase (?); EC 3.1.1.34/3.1.1.79
3. MG(0:0/18:3(6Z,9Z,12Z)/0:0) => MG(18:3(6Z,9Z,12Z)/0:0/0:0); spontaneous
4. Water + MG(18:3(6Z,9Z,12Z)/0:0/0:0) => Glycerol + Gamma-Linolenic acid + Hydrogen Ion; catalyst: acylhydrolase (DSEL); EC 3.1.1.23
5. Glycerol + Adenosine triphosphate <=> Adenosine diphosphate + Hydrogen Ion + Glycerol 3-phosphate; catalyst: glycerol kinase (NHO1); EC 2.7.1.30
6. Transport: Glycerol 3-phosphate [Cytosol] => Glycerol 3-phosphate [Mitochondrial Inner Membrane]; transporter: glycerol 3-phosphate transporter (?)
7. Glycerol 3-phosphate + an electron-transfer quinone => Glycerone phosphate + electron-transfer quinol; catalyst: glycerol-3-phosphate dehydrogenase (SDP6); EC 1.1.5.3

Linked pathways:
diacylglycerol and triacylglycerol biosynthesis via TG(18:3(6Z,9Z,12Z)/18:3(6Z,9Z,12Z)/16:0)

Proteins:
glycerol kinase (NHO1, Q9M8L4); acylhydrolase (DSEL, O49523); glycerol 3-phosphate transporter (?, Z0Z000); glycerol-3-phosphate dehydrogenase (SDP6, Q9SS48); diglyceride lipase (?, Z0Z000); triacylglycerol lipase (SDP1, Q9LZA6)

Metabolites:
Adenosine diphosphate; Adenosine triphosphate; DG(18:3(6Z,9Z,12Z)/18:3(6Z,9Z,12Z)/0:0); Gamma-Linolenic acid; Glycerol; Glycerol 3-phosphate; Glycerone phosphate; Hydrogen Ion; MG(0:0/18:3(6Z,9Z,12Z)/0:0); MG(18:3(6Z,9Z,12Z)/0:0/0:0); Palmitic acid; TG(18:3(6Z,9Z,12Z)/18:3(6Z,9Z,12Z)/16:0); Water; an electron-transfer quinone; electron-transfer quinol

References:
PMID 22303259, PMID 21477884, PMID 14756771, PMID 12586344, PMID 11130712, PMID 27862469, PMID 11130713